One subsystem of Th2_Cell_SpecificModel (HelikarLab/COMO), a genome-scale metabolic model of Homo sapiens: 23 reactions and 37 genes.

1. Hydroxyacylglutathione Hydrolase, Mitochondrial, EC 3.1.2.6
   H2O + (R)-S-Lactoylglutathionate -> Reduced Glutathione + H+ + (R)-Lactate  (mitochondrion)
   Genes: HAGH

2. Lactaldehyde Dehydrogenase, Mitochondrial, EC 1.2.1.3
   H2O + (S)-Lactaldehyde + NAD+ -> 2 H+ + (S)-Lactate + NADH  (mitochondrion)
   Genes: ALDH6A1 or ALDH5A1 or ALDH4A1 or ALDH18A1 or ALDH2 or ALDH1B1

3. L-Lactate Dehydrogenase, EC 1.1.1.27
   (S)-Lactate + NAD+ <-> H+ + NADH + Pyruvate  (mitochondrion)
   Genes: LDHA or LDHB or LDHD
   Note: This follows the convention of L-LACtm Also see LDL_D.

4. Malic Enzyme (NAD), Mitochondrial, EC 1.1.1.40
   (S)-Malate + NAD+ -> CO2 + NADH + Pyruvate  (mitochondrion)
   Genes: ME2

5. Malic Enzyme (NADP), Mitochondrial, EC 1.1.1.40
   (S)-Malate + NADP+ -> CO2 + NADPH + Pyruvate  (mitochondrion)
   Genes: ME2 or ME3

6. Methylglyoxal Synthase, EC 4.2.3.3
   Dihydroxyacetone Phosphate -> Methylglyoxal + Orthophosphate  (cytoplasm)
   Note: Previously EC 4.2.99.11 this rxn represents the enzymatic conversion or non-enzymatic fragmentation of dhap to mthgxl - NCD

7. Aldose Reductase (Methylglyoxal), EC 1.1.1.21
   H+ + Methylglyoxal + NADPH -> Hydroxyacetone + NADP+  (cytoplasm)
   Genes: AKR1A1 or AKR7A2 or AKR1B1

8. Aldose Reductase (Acetol), EC 1.1.1.21
   Hydroxyacetone + H+ + NADPH -> (S)-Propane-1,2-Diol + NADP+  (cytoplasm)
   Genes: AKR1A1 or AKR7A2 or AKR1B1

9. Alcohol Dehydrogenase (L-1, 2-Propanediol), EC 1.1.1.1
   (S)-Propane-1,2-Diol + NAD+ -> H+ + (S)-Lactaldehyde + NADH  (cytoplasm)
   Genes: ADH6 or ADH1B or (ADH1B) and (ADH1A) or ADH5 or ADH1C or PTGR3 or ADHFE1 or ADH4 or ADH1A or ((ADH1C) and (ADH1A)) or ((ADH1B) and (ADH1C)) or ADH7

10. Alcohol Dehydrogenase (L-Lactaldehyde), EC 1.1.1.21, 1.1.1.6, 1.1.1.78
   (S)-Lactaldehyde + NAD+ -> H+ + Methylglyoxal + NADH  (cytoplasm)
   Genes: ADH1C or ADHFE1 or ((ADH1C) and (ADH1A)) or ADH4 or ADH6 or PTGR3 or ((ADH1B) and (ADH1A)) or ADH5 or ADH1A or ADH1B or ADH7 or ((ADH1B) and (ADH1C))

11. Glyoxylate Reductase (NADP+), EC 1.1.1.79, 1.1.1.81
   H+ + Methylglyoxal + NADPH -> (R)-Lactaldehyde + NADP+  (cytoplasm)
   Genes: GRHPR

12. Alcohol Dehydrogenase (D-Lactaldehyde), EC 1.1.1.78
   (R)-Lactaldehyde + NAD+ -> H+ + Methylglyoxal + NADH  (cytoplasm)
   Genes: ADH1C or ADHFE1 or ((ADH1C) and (ADH1A)) or ADH4 or ADH6 or PTGR3 or ((ADH1B) and (ADH1A)) or ADH5 or ADH1A or ADH1B or ADH7 or ((ADH1B) and (ADH1C))

13. Lactoylglutathione Lyase, EC 4.4.1.5
   Reduced Glutathione + Methylglyoxal -> (R)-S-Lactoylglutathionate  (cytoplasm)
   Genes: GLO1

14. Hydroxyacylglutathione Hydrolase, EC 3.1.2.6
   H2O + (R)-S-Lactoylglutathionate -> Reduced Glutathione + H+ + (R)-Lactate  (cytoplasm)
   Genes: HAGH or HAGHL

15. D-Lactaldehyde:NAD+ Oxidoreductase (Glutathione-Formylating), EC 1.1.1.1
   Reduced Glutathione + (R)-Lactaldehyde + NAD+ <-> H+ + (R)-S-Lactoylglutathionate + NADH  (cytoplasm)
   Genes: ADH5
   Note: EC 1.2.1.1 NCD

16. 2-Oxopropanal:NADP+ Oxidoreductase, EC 1.2.1.49
   H2O + Methylglyoxal + NADP+ -> 2 H+ + NADPH + Pyruvate  (cytoplasm)
   Note: IT added 2 protons (are there really 2 protons produced?)

17. Lactaldehyde Dehydrogenase, EC 1.2.1.21
   H2O + (R)-Lactaldehyde + NAD+ -> 2 H+ + (R)-Lactate + NADH  (cytoplasm)
   Genes: ALDH3A1 or ALDH9A1 or ALDH1A2 or ALDH3A2 or ALDH3B2 or ALDH3B1 or ALDH1A1 or ALDH7A1 or ALDH1A3
   Note: JLR- added irreversible form of LCAD

18. Propane-1, 2-Diol:NADP+ 1-Oxidoreductase, EC 1.1.1.21
   H+ + (R)-Lactaldehyde + NADPH -> (R)-Propane-1,2-Diol + NADP+  (cytoplasm)
   Genes: AKR7A2 or AKR1B1 or AKR1A1

19. Alcohol Dehydrogenase (D-1, 2-Propanediol), EC 1.1.1.1
   (R)-Propane-1,2-Diol + NAD+ -> H+ + (R)-Lactaldehyde + NADH  (cytoplasm)
   Genes: ADH4 or PTGR3 or ADH1B or ADH5 or ADH7 or ((ADH1B) and (ADH1A)) or ADH1A or ADH6 or ADHFE1 or ((ADH1B) and (ADH1C)) or ((ADH1C) and (ADH1A)) or ADH1C

20. Propane-1, 2-Diol:NAD+ 1-Oxidoreductase, EC 1.1.1.21
   H+ + (S)-Lactaldehyde + NADPH -> (R)-Propane-1,2-Diol + NADP+  (cytoplasm)
   Genes: AKR1B1 or AKR1B10

21. Lactaldehyde Dehydrogenase, EC 1.2.1.21
   H2O + (S)-Lactaldehyde + NAD+ -> 2 H+ + (S)-Lactate + NADH  (cytoplasm)
   Genes: ALDH3A1 or ALDH9A1 or ALDH1A2 or ALDH3A2 or ALDH3B2 or ALDH3B1 or ALDH1A1 or ALDH7A1 or ALDH1A3
   Note: JLR- added irreversible form of LCAD

22. Methyglyoxylate Synthase 2 (from G3P), EC 4.2.3.3
   Glyceraldehyde 3-Phosphate -> Methylglyoxal + Orthophosphate  (cytoplasm)
   Note: this rxn also represents the enzymatic conversion or non-enzymatic fragmentation of g3p to mthgxl - NCD

23. Transport Reaction
   Deoxyuridine-5'-Monophosphate [mitochondrion] -> Deoxyuridine-5'-Monophosphate [cytoplasm]

Subsystem: Pyruvate metabolism